A KEGG organism pathway
Organism: Budorcas taxicolor (takin) (Eukaryotes > Animals > Mammals > Artiodactyla)
Genes are placed on KEGG's reference pathway by orthology. The organism may not use every step.

## Reaction sequence 1
1) Oxaloacetate + Acetyl-CoA => Citrate. Citrate + CoA <=> Acetyl-CoA + H2O + Oxaloacetate (R00351, EC 2.3.3.1). Catalysed by citrate synthase: CS (128048886).
2) Citrate => Isocitrate. Citrate <=> cis-Aconitate + H2O (R01325, EC 4.2.1.3). Catalysed by aconitate hydratase: ACO2 (128048437), ACO1 (128052010). Then: Isocitrate <=> cis-Aconitate + H2O (R01900, EC 4.2.1.3). Catalysed by aconitate hydratase: ACO2, ACO1. Alternatively: Citrate <=> Isocitrate (R01324, EC 4.2.1.3). Catalysed by aconitate hydratase: ACO2, ACO1.
3) Isocitrate => 2-Oxoglutarate. Isocitrate + NADP+ <=> Oxalosuccinate + NADPH + H+ (R01899, EC 1.1.1.42). Catalysed by isocitrate dehydrogenase: IDH2 (128066389), IDH1 (128068843). Then: Oxalosuccinate <=> 2-Oxoglutarate + CO2 (R00268, EC 1.1.1.42). Catalysed by isocitrate dehydrogenase: IDH2, IDH1. Alternatively: Isocitrate + NADP+ <=> 2-Oxoglutarate + CO2 + NADPH + H+ (R00267, EC 1.1.1.42). Catalysed by isocitrate dehydrogenase: IDH2, IDH1. Alternatively: Isocitrate + NAD+ <=> 2-Oxoglutarate + CO2 + NADH + H+ (R00709, EC 1.1.1.41). Catalysed by isocitrate dehydrogenase (NAD+): IDH3B (128058326), IDH3A (128066425), IDH3G (128069752).

## Further reactions
  3-Methyl-2-oxobutanoic acid <=> L-Valine. L-Valine + 2-Oxoglutarate <=> 3-Methyl-2-oxobutanoic acid + L-Glutamate (R01214, EC 2.6.1.42). Catalysed by branched-chain amino acid aminotransferase: BCAT1 (128048217), BCAT2 (128062886).
  (S)-3-Methyl-2-oxopentanoic acid <=> L-Isoleucine. L-Isoleucine + 2-Oxoglutarate <=> (S)-3-Methyl-2-oxopentanoic acid + L-Glutamate (R02199, EC 2.6.1.42). Catalysed by branched-chain amino acid aminotransferase: BCAT1, BCAT2.
  L-Glutamate => N-Acetyl-L-glutamate. Acetyl-CoA + L-Glutamate <=> CoA + N-Acetyl-L-glutamate (R00259, EC 2.3.1.1). Catalysed by N-acetylglutamate synthase: NAGS (128065286).
  N-Acetylornithine => L-Ornithine. N-Acetylornithine + H2O <=> Acetate + L-Ornithine (R00669, EC 3.5.1.14). Catalysed by aminoacylase: ACY1 (128070654).
  2-Oxoglutarate <=> L-Glutamate. L-Alanine + 2-Oxoglutarate <=> Pyruvate + L-Glutamate (R00258, EC 2.6.1.2). Catalysed by alanine transaminase: GPT (128059325), GPT2 (128062895).
  Links 2-Oxoglutarate + L-Phenylalanine and L-Glutamate + Phenylpyruvate. L-Phenylalanine + 2-Oxoglutarate <=> Phenylpyruvate + L-Glutamate (R00694, EC 2.6.1.1). Catalysed by aspartate aminotransferase, cytoplasmic: GOT1 (128067694), GOT1L1 (128068394); aspartate aminotransferase, mitochondrial: GOT2 (128063114).
  Links 2-Oxoglutarate + L-Tyrosine and L-Glutamate + 3-(4-Hydroxyphenyl)pyruvate. L-Tyrosine + 2-Oxoglutarate <=> 3-(4-Hydroxyphenyl)pyruvate + L-Glutamate (R00734, EC 2.6.1.1). Catalysed by aspartate aminotransferase, cytoplasmic: GOT1, GOT1L1; aspartate aminotransferase, mitochondrial: GOT2.
  2-Oxoglutarate => Succinyl-CoA. 2-Oxoglutarate + CoA + NAD+ <=> Succinyl-CoA + CO2 + NADH + H+ (R08549, EC 1.2.1.105). Catalysed by 2-oxoglutarate dehydrogenase E1 component: OGDH (128046814), OGDHL (128047872); dihydrolipoyl dehydrogenase: DLD (128046237); 2-oxoglutarate dehydrogenase E2 component (dihydrolipoamide succinyltransferase): DLST (128054099).
  2-Oxoadipate => Glutaryl-CoA. 2-Oxoadipate + CoA + NAD+ <=> Glutaryl-CoA + CO2 + NADH + H+ (R01933, EC 1.2.1.-). Catalysed by dihydrolipoyl dehydrogenase: DLD; 2-oxoglutarate dehydrogenase E2 component (dihydrolipoamide succinyltransferase): DLST; 2-oxoadipate dehydrogenase E1 component: DHTKD1 (128058625).
  2-Oxoadipate <=> L-2-Aminoadipate. L-2-Aminoadipate + 2-Oxoglutarate <=> 2-Oxoadipate + L-Glutamate (R01939, EC 2.6.1.39). Catalysed by kynurenine/2-aminoadipate aminotransferase: AADAT (128052278).
  Pyruvate => Acetyl-CoA. Pyruvate + CoA + NAD+ <=> Acetyl-CoA + CO2 + NADH + H+ (R00209, EC 1.2.1.104). Catalysed by pyruvate dehydrogenase E1 component subunit alpha: PDHA2 (128049967), 128050633, PDHA1 (128069711); pyruvate dehydrogenase E1 component subunit beta: PDHB (128044994), 128051017; dihydrolipoyl dehydrogenase: DLD; pyruvate dehydrogenase E2 component (dihydrolipoyllysine-residue acetyltransferase): DLAT (128060071).
  3-Methyl-2-oxobutanoic acid => 2-Methylpropanoyl-CoA. 3-Methyl-2-oxobutanoic acid + CoA + NAD+ <=> 2-Methylpropanoyl-CoA + CO2 + NADH + H+ (R01210, EC 1.2.1.25). Catalysed by 2-oxoisovalerate dehydrogenase E1 component subunit alpha: BCKDHA (128063239); 2-oxoisovalerate dehydrogenase E1 component subunit beta: BCKDHB (128053270); dihydrolipoyl dehydrogenase: DLD; 2-oxoisovalerate dehydrogenase E2 component (dihydrolipoyl transacylase): DBT (128045078).
  2-Oxobutanoate <=> (S)-2-Aminobutanoate. (S)-2-Aminobutanoate + 2-Oxoglutarate <=> 2-Oxobutanoate + L-Glutamate (R10991, EC 2.6.1.42). Catalysed by branched-chain amino acid aminotransferase: BCAT1, BCAT2.
  2-Oxobutanoate <=> (S)-2-Aminobutanoate. L-Alanine + 2-Oxobutanoate <=> Pyruvate + (S)-2-Aminobutanoate (R10992, EC 2.6.1.44). Catalysed by alanine-glyoxylate transaminase / (R)-3-amino-2-methylpropionate-pyruvate transaminase: AGXT2 (128066209).
  (S)-3-Methyl-2-oxopentanoic acid => (S)-2-Methylbutanoyl-CoA. (S)-3-Methyl-2-oxopentanoic acid + CoA + NAD+ <=> (S)-2-Methylbutanoyl-CoA + CO2 + NADH + H+ (R03171, EC 1.2.1.25). Catalysed by 2-oxoisovalerate dehydrogenase E1 component subunit alpha: BCKDHA; 2-oxoisovalerate dehydrogenase E1 component subunit beta: BCKDHB; dihydrolipoyl dehydrogenase: DLD; 2-oxoisovalerate dehydrogenase E2 component (dihydrolipoyl transacylase): DBT.
  Oxaloacetate <=> L-Aspartate. L-Aspartate + 2-Oxoglutarate <=> Oxaloacetate + L-Glutamate (R00355, EC 2.6.1.1). Catalysed by aspartate aminotransferase, cytoplasmic: GOT1, GOT1L1; aspartate aminotransferase, mitochondrial: GOT2.
  4-Methyl-2-oxopentanoate <=> L-Leucine. L-Leucine + 2-Oxoglutarate <=> 4-Methyl-2-oxopentanoate + L-Glutamate (R01090, EC 2.6.1.42). Catalysed by branched-chain amino acid aminotransferase: BCAT1, BCAT2.
  4-Methyl-2-oxopentanoate => 3-Methylbutanoyl-CoA. 4-Methyl-2-oxopentanoate + CoA + NAD+ <=> 3-Methylbutanoyl-CoA + CO2 + NADH + H+ (R01651, EC 1.2.1.25). Catalysed by 2-oxoisovalerate dehydrogenase E1 component subunit alpha: BCKDHA; 2-oxoisovalerate dehydrogenase E1 component subunit beta: BCKDHB; dihydrolipoyl dehydrogenase: DLD; 2-oxoisovalerate dehydrogenase E2 component (dihydrolipoyl transacylase): DBT.
  L-Alanine <=> Pyruvate. L-Alanine + Glyoxylate <=> Pyruvate + Glycine (R00369, EC 2.6.1.44). Catalysed by alanine-glyoxylate transaminase / (R)-3-amino-2-methylpropionate-pyruvate transaminase: AGXT2; alanine-glyoxylate transaminase / serine-glyoxylate transaminase / serine-pyruvate transaminase: AGXT (128045318).
  Links 2-Oxo-5-methylthiopentanoic acid and Homomethionine. 2-Oxo-5-methylthiopentanoic acid + L-Amino acid <=> Homomethionine + 2-Oxo acid (R08622, EC 2.6.1.-). Catalysed by branched-chain amino acid aminotransferase: BCAT1, BCAT2.
  Links 2-Oxo-6-methylthiohexanoic acid and Dihomomethionine. 2-Oxo-6-methylthiohexanoic acid + L-Amino acid <=> Dihomomethionine + 2-Oxo acid (R08626, EC 2.6.1.-). Catalysed by branched-chain amino acid aminotransferase: BCAT1, BCAT2.

The pathway described above: 2-Oxocarboxylic acid metabolism - Budorcas taxicolor (takin)
KEGG pathway btax01210
Class: Pathway map

2-Oxocarboxylic acids, also called 2-oxo acids and alpha-keto acids, are the most elementary set of metabolites that includes pyruvate (2-oxopropanoate), 2-oxobutanoate, oxaloacetate (2-oxosuccinate) and 2-oxoglutarate. This diagram illustrates the architecture of chain extension and modification reaction modules for 2-oxocarboxylic acids. The chain extension module RM001 is a tricarboxylic pathway where acetyl-CoA derived carbon is used to extend the chain length by one. The chain modification modules RM002 (including RM032) and RM033, together with a reductive amination step (RC00006 or RC00036), generate basic and branched-chain amino acids, respectively. The modification module RM030 is used in the biosynthesis of glucosinolates, a class of plant secondary metabolites, for conversion to oxime followed by addition of thio-glucose moiety. Furthermore, the chain extension from 2-oxoadipate to 2-oxosuberate is followed by coenzyme B biosynthesis in methonogenic archaea.

## Modules complete in this genome
  Lysine degradation, lysine => saccharopine => acetoacetyl-CoA (M00032)
  Citrate cycle, first carbon oxidation, oxaloacetate => 2-oxoglutarate (M00010)
  Citrate cycle, second carbon oxidation, 2-oxoglutarate => oxaloacetate (M00011)
  Pyruvate oxidation, pyruvate => acetyl-CoA (M00307)
